Nucleotide interconversion in an organism or community that the file does not name
Subsystem of panAcinetobacter_pittii (opencobra/cobratoolbox), a genome-scale metabolic model of an organism or community that the file does not name. It holds 66 reactions and 39 genes.

1. Adenylate Kinase, EC 2.7.4.3
   AMP + ATP ⇌ 2 ADP  (cytosol)
   Genes: 871585.3.peg.304

2. Adentylate Kinase (GTP), EC 2.7.4.10, 2.7.4.4
   AMP + GTP ⇌ ADP + GDP  (cytosol)
   Genes: 871585.3.peg.304

3. Adenylate Cyclase, EC 4.6.1.1
   ATP → 3,5-cyclic AMP(1-) + Diphosphate  (cytosol)
   Genes: (g.3519.peg.1738 or g.3519.peg.3486) or (g.3519.peg.1738 or g.3519.peg.3486)

4. 3, 5-Cyclic-Nucleotide Phosphodiesterase, EC 3.1.4.17, 3.1.4.53
   3,5-cyclic AMP(1-) + H2O → AMP + H+  (cytosol)
   Genes: g.3519.peg.2614

5. ADPribose Diphosphatase, EC 3.6.1.13
   ADPribose + H2O → AMP + 2 H+ + alpha-D-Ribose 5-phosphate  (cytosol)
   Genes: g.3519.peg.2502 or g.3519.peg.3120

6. Adenylyl-Selenate Kinase, EC 2.7.1.25
   Adenylylselenate + ATP → 3-Phosphoadenylylselenate + ADP + H+  (cytosol)
   Genes: 871585.3.peg.282

7. Adenylosuccinate Synthase, EC 6.3.4.4
   L-aspartate + GTP + IMP → N6-(1,2-Dicarboxyethyl)-AMP + GDP + 2 H+ + phosphate  (cytosol)
   Genes: 871585.3.peg.426

8. Ap4A hydrolase, EC 3.6.1.41
   P(1),P(4)-bis(5-adenosyl) tetraphosphate(4-) + H2O → 2 ADP + 2 H+  (cytosol)
   Genes: g.3519.peg.1115

9. 3, 5-Bisphosphate Nucleotidase, EC 3.1.3.7, 3.1.3.97
   H2O + adenosine 3,5-bismonophosphate(4-) → AMP + phosphate  (cytosol)
   Genes: g.3519.peg.3254

10. Cytidylate Kinase (CMP), EC 2.7.4.14, 2.7.4.25
   ATP + CMP ⇌ ADP + CDP  (cytosol)
   Genes: g.3519.peg.3393

11. adenylate kinase (CTP)
   AMP + CTP ⇌ ADP + CDP  (cytosol)
   Genes: 871585.3.peg.304

12. Nucleoside-Diphosphate Kinase (ATP:CDP), EC 2.7.4.6
   ATP + CDP ⇌ ADP + CTP  (cytosol)
   Genes: g.3519.peg.2143

13. dCTP deaminase, EC 3.5.4.13
   CTP + H2O + H+ → Ammonium + UTP  (cytosol)
   Genes: g.3519.peg.3559

14. CTP Synthase (NH3), EC 6.3.4.2
   ATP + Ammonium + UTP → ADP + CTP + 2 H+ + phosphate  (cytosol)
   Genes: g.3519.peg.548 or g.3519.peg.2527

15. Nucleoside-Diphosphate Kinase (ATP:UDP), EC 2.7.4.6
   ATP + UDP ⇌ ADP + UTP  (cytosol)
   Genes: 871585.3.peg.3404

16. Uridine triphosphate:AMP phosphotransferase
   AMP + UTP ⇌ ADP + UDP  (cytosol)
   Genes: 871585.3.peg.304

17. Ribonucleoside-Diphosphate Reductase (CDP), EC 1.17.4.1
   CDP + Reduced thioredoxin → dCDP + H2O + Oxidized thioredoxin  (cytosol)
   Genes: g.3519.peg.357 or g.3519.peg.724

18. adenylate kinase (dCTP)
   AMP + dCTP ⇌ ADP + dCDP  (cytosol)
   Genes: 871585.3.peg.304

19. Cytidylate Kinase (dCMP), EC 2.7.4.13, 2.7.4.14, 2.7.4.25
   ATP + dCMP ⇌ ADP + dCDP  (cytosol)
   Genes: g.3519.peg.3393

20. Nucleoside-Diphosphate Kinase (ATP:dCDP), EC 2.7.4.6
   ATP + dCDP ⇌ ADP + dCTP  (cytosol)
   Genes: g.3519.peg.2143

21. dCTP deaminase, EC 3.5.4.13
   dCTP + H2O + H+ → dUTP + Ammonium  (cytosol)
   Genes: g.3519.peg.3559

22. adenylate kinase (dUTP)
   AMP + dUTP ⇌ ADP + dUDP  (cytosol)
   Genes: 871585.3.peg.304

23. Nucleoside-Diphosphate Kinase (ATP:dUDP), EC 2.7.4.6
   ATP + dUDP ⇌ ADP + dUTP  (cytosol)
   Genes: g.3519.peg.2143

24. ATP:dUMP Phosphotransferase
   ATP + dUMP ⇌ ADP + dUDP  (cytosol)
   Genes: g.3519.peg.1745

25. Deoxyuridine Phosphorylase, EC 2.4.2.1, 2.4.2.2, 2.4.2.3
   Deoxyuridine + phosphate ⇌ 2-Deoxy-D-ribose 1-phosphate + uracil  (cytosol)
   Genes: g.3519.peg.2443

26. hypoxanthine dehydrogenase, EC 1.17.1.4
   H2O + Hypoxanthine + NAD+ → H+ + NADH + Xanthine  (cytosol)
   Genes: g.3519.peg.273 or g.3519.peg.597 or g.3519.peg.597

27. Purine-Nucleoside Phosphorylase (Xanthosine), EC 2.4.2.-, 2.4.2.1
   phosphate + xanthosine ⇌ alpha-D-Ribose 1-phosphate + Xanthine  (cytosol)
   Genes: g.3519.peg.2443 or g.3519.peg.454

28. Purine-Nucleoside Phosphorylase (Adenosine), EC 2.4.2.1
   Adenosine + phosphate ⇌ Adenine + alpha-D-Ribose 1-phosphate  (cytosol)
   Genes: g.3519.peg.2443

29. IMP Dehydrogenase, EC 1.1.1.205
   H2O + IMP + NAD+ → H+ + NADH + Xanthosine 5-phosphate  (cytosol)
   Genes: 871585.3.peg.2787

30. GMP Synthase, EC 6.3.5.2
   ATP + L-glutamine + H2O + Xanthosine 5-phosphate → AMP + L-glutamate + GMP + 2 H+ + Diphosphate  (cytosol)
   Genes: 871585.3.peg.3053

31. Guanylate Kinase (GMP:ATP), EC 2.7.4.8
   ATP + GMP ⇌ ADP + GDP  (cytosol)
   Genes: g.3519.peg.1745 or g.3519.peg.1745

32. guanylate kinase (GMPdATP), EC 2.7.4.8
   dATP + GMP ⇌ dADP + GDP  (cytosol)
   Genes: g.3519.peg.1745

33. adenylate kinase (dATP)
   AMP + dATP ⇌ ADP + dADP  (cytosol)
   Genes: 871585.3.peg.304

34. Nucleoside-Diphosphate Kinase (ATP:dADP), EC 2.7.4.6
   ATP + dADP ⇌ ADP + dATP  (cytosol)
   Genes: g.3519.peg.2143

35. ATP:AMP Phosphotransferase Ec:2.7.4.11
   ATP + dAMP(2-) ⇌ ADP + dADP  (cytosol)
   Genes: g.3519.peg.2688

36. 5-Nucleotidase (GMP), EC 3.1.3.5
   GMP + H2O → Guanosine + phosphate  (cytosol)
   Genes: g.3519.peg.249

37. Guanosine Aminohydrolase, EC 3.5.4.15
   Guanosine + H2O + H+ ⇌ Ammonium + xanthosine  (cytosol)
   Genes: g.3519.peg.2181

38. 5-Nucleotidase (XMP), EC 3.1.3.5
   H2O + Xanthosine 5-phosphate → phosphate + xanthosine  (cytosol)
   Genes: g.3519.peg.249

39. Nucleoside-Diphosphate Kinase (ATP:GDP), EC 2.7.4.6
   ATP + GDP ⇌ ADP + GTP  (cytosol)
   Genes: g.3519.peg.2143

40. 5-Nucleotidase (dAMP), EC 3.1.3.5, 3.1.3.89
   dAMP(2-) + H2O → 2-deoxyadenosine + phosphate  (cytosol)
   Genes: g.3519.peg.249

41. Deoxyadenosine Deaminase, EC 3.5.4.4
   2-deoxyadenosine + H2O + H+ → Deoxyinosine + Ammonium  (cytosol)
   Genes: g.3519.peg.2957 or g.3519.peg.2262

42. 5-Nucleotidase (AMP), EC 3.1.3.5
   AMP + H2O → Adenosine + phosphate  (cytosol)
   Genes: g.3519.peg.249

43. Adenosine Kinase, EC 2.7.1.20, 2.7.1.74
   Adenosine + ATP → ADP + AMP + H+  (cytosol)
   Genes: g.3519.peg.2978

44. 3, 5-Cyclic-Nucleotide Phosphodiesterase, EC 3.1.4.17, 3.1.4.35
   3,5-cyclic GMP(1-) + H2O → GMP + H+  (cytosol)
   Genes: g.3519.peg.2614

45. guanosine-3,5-bis(diphosphate) 3-diphosphatase, EC 3.1.7.2
   H2O + Guanosine 3,5-bis(diphosphate) → GDP + Diphosphate  (cytosol)
   Genes: g.3519.peg.1429

46. Ribonucleoside-Diphosphate Reductase (ADP), EC 1.17.4.1
   ADP + Reduced thioredoxin → dADP + H2O + Oxidized thioredoxin  (cytosol)
   Genes: g.3519.peg.357 or g.3519.peg.724

47. Ribonucleoside-Diphosphate Reductase (GDP), EC 1.17.4.1
   GDP + Reduced thioredoxin → dGDP + H2O + Oxidized thioredoxin  (cytosol)
   Genes: g.3519.peg.357 or g.3519.peg.724

48. adenylate kinase (dGTP)
   AMP + dGTP ⇌ ADP + dGDP  (cytosol)
   Genes: 871585.3.peg.304

49. Deoxyguanylate Kinase (dGMP:ATP), EC 2.7.4.12, 2.7.4.13, 2.7.4.8
   ATP + dGMP ⇌ ADP + dGDP  (cytosol)
   Genes: g.3519.peg.1745 or g.3519.peg.1745

50. Nucleoside-Diphosphate Kinase (ATP:dGDP), EC 2.7.4.6
   ATP + dGDP ⇌ ADP + dGTP  (cytosol)
   Genes: g.3519.peg.2143

51. Nucleoside triphosphate tripolyhydrolase, EC 3.1.5.1
   dGTP + H2O → Deoxyguanosine + triphosphate(5-)  (cytosol)
   Genes: g.31207.CDS.3489

52. ATP:Deoxyguanosine 5-Phosphotransferase
   ATP + Deoxyguanosine → ADP + dGMP + H+  (cytosol)

53. 5-Nucleotidase (dGMP), EC 3.1.3.5, 3.1.3.89
   dGMP + H2O → Deoxyguanosine + phosphate  (cytosol)
   Genes: g.3519.peg.249

54. adenylate kinase (Inorganic triphosphate), EC 2.7.4.3
   AMP + triphosphate(5-) ⇌ ADP + Diphosphate  (cytosol)
   Genes: g.3519.peg.2688

55. Ribonucleoside-Diphosphate Reductase (UDP), EC 1.17.4.1
   Reduced thioredoxin + UDP → dUDP + H2O + Oxidized thioredoxin  (cytosol)
   Genes: g.3519.peg.357 or g.3519.peg.724

56. Sulfate Adenylyltransferase, EC 2.7.7.4
   ATP + H+ + sulfate → 5-adenylyl sulfate(2-) + Diphosphate  (cytosol)
   Genes: g.3519.peg.2784 or g.3519.peg.2965

57. Adenylyl-Sulfate Kinase, EC 2.7.1.25
   5-adenylyl sulfate(2-) + ATP → ADP + H+ + Phosphoadenosine phosphosulfate  (cytosol)
   Genes: 871585.3.peg.282

58. Thymidine Kinase (ATP:Thymidine), EC 2.7.1.145, 2.7.1.21
   ATP + Thymidine → ADP + dTMP + H+  (cytosol)

59. DTMP Kinase, EC 2.7.4.12, 2.7.4.13, 2.7.4.9
   ATP + dTMP → ADP + dTDP  (cytosol)
   Genes: g.3519.peg.2632 or g.3519.peg.1747

60. adenylate kinase (dTTP)
   AMP + dTTP ⇌ ADP + dTDP  (cytosol)
   Genes: 871585.3.peg.304

61. Nucleoside-Diphosphate Kinase (ATP:dTDP), EC 2.7.4.6
   ATP + dTDP ⇌ ADP + dTTP  (cytosol)
   Genes: g.3519.peg.2143

62. Nucleoside triphosphate pyrophosphorylase (dttp), EC 3.6.1.19, 3.6.1.9
   dTTP + H2O → dTMP + H+ + Diphosphate  (cytosol)

63. Thymidylate Synthase, EC 2.1.1.45
   dUMP + 5,10-Methylenetetrahydrofolate → 7,8-Dihydrofolate + dTMP  (cytosol)
   Genes: g.3519.peg.2293

64. UMP Kinase, EC 2.7.4.14, 2.7.4.22, 2.7.4.4
   ATP + UMP ⇌ ADP + UDP  (cytosol)
   Genes: 871585.3.peg.1454

65. ITPcytidine 5-phosphotransferase
   Cytidine + ITP(3-) → CMP + H+ + IDP(3-)  (cytosol)
   Genes: g.3519.peg.3393

66. Nucleoside-Diphosphate Kinase (ATP:IDP), EC 2.7.4.6
   ATP + IDP(3-) ⇌ ADP + ITP(3-)  (cytosol)
   Genes: g.3519.peg.2143